A KEGG organism pathway
Organism: Alloyangia pacifica (Prokaryotes > Bacteria > Alphaproteobacteria > Alloyangia)
Genes are placed on KEGG's reference pathway by orthology. The organism may not use every step.
Only part of this genome's gene assignments is listed here. (part 2 of 3)

## Reaction sequence 15 (genes listed for only part of it)
5. 2-Polyprenyl-6-hydroxyphenol <=> 2-Polyprenyl-6-methoxyphenol. 2-Polyprenyl-6-hydroxyphenol + S-Adenosyl-L-methionine <=> 2-Polyprenyl-6-methoxyphenol + S-Adenosyl-L-homocysteine (R08769, EC 2.1.1.222). Catalysed by 2-polyprenyl-6-hydroxyphenyl methylase / 3-demethylubiquinone-9 3-methyltransferase: CEW88_00410.
6. 2-Polyprenyl-6-methoxyphenol <=> 2-Methoxy-6-all-trans-polyprenyl-1,4-benzoquinol. 2-Polyprenyl-6-methoxyphenol + Oxygen <=> 2-Methoxy-6-all-trans-polyprenyl-1,4-benzoquinol + H2O (R12658, EC 1.14.13.-). Catalysed by 2-octaprenyl-6-methoxyphenol hydroxylase: CEW88_01675, CEW88_13840.
7. 2-Methoxy-6-all-trans-polyprenyl-1,4-benzoquinol <=> 5-Methoxy-2-methyl-3-(all-trans-polyprenyl)benzene-1,4-diol. S-Adenosyl-L-methionine + 2-Methoxy-6-all-trans-polyprenyl-1,4-benzoquinol <=> S-Adenosyl-L-homocysteine + 5-Methoxy-2-methyl-3-(all-trans-polyprenyl)benzene-1,4-diol (R09737, EC 2.1.1.201). Catalysed by demethylmenaquinone methyltransferase / 2-methoxy-6-polyprenyl-1,4-benzoquinol methylase: CEW88_00840.
8. 5-Methoxy-2-methyl-3-(all-trans-polyprenyl)benzene-1,4-diol <=> 3-Demethylubiquinol. Reaction R12067.
9. 3-Demethylubiquinol <=> Ubiquinol. S-Adenosyl-L-methionine + 3-Demethylubiquinol <=> S-Adenosyl-L-homocysteine + Ubiquinol (R12657, EC 2.1.1.64). Catalysed by 2-polyprenyl-6-hydroxyphenyl methylase / 3-demethylubiquinone-9 3-methyltransferase: CEW88_00410.

## Reaction sequence 16 (genes listed for only part of it)
1. L-Aspartate <=> 4-Phospho-L-aspartate. Reaction R00480 (CEW88_03340, CEW88_20780), as in step 1 of reaction sequence 12.
2. 4-Phospho-L-aspartate <=> L-Aspartate 4-semialdehyde. Reaction R02291 (CEW88_01750), as in step 2 of reaction sequence 12.
3. L-Aspartate 4-semialdehyde <=> L-Homoserine. L-Homoserine + NAD+ <=> L-Aspartate 4-semialdehyde + NADH + H+ (R01773, EC 1.1.1.3). Catalysed by homoserine dehydrogenase: CEW88_09865. Alternatively: L-Homoserine + NADP+ <=> L-Aspartate 4-semialdehyde + NADPH + H+ (R01775, EC 1.1.1.3). Catalysed by homoserine dehydrogenase: CEW88_09865.
4. L-Homoserine <=> O-Phospho-L-homoserine. Reaction R01771.
5. O-Phospho-L-homoserine <=> L-Threonine. O-Phospho-L-homoserine + H2O <=> L-Threonine + Orthophosphate (R01466, EC 4.2.3.1). Catalysed by threonine synthase: CEW88_10735.

## Reaction sequence 17 (genes listed for only part of it)
1. Ammonia <=> L-Glutamine. ATP + L-Glutamate + Ammonia <=> ADP + Orthophosphate + L-Glutamine (R00253, EC 6.3.1.2). Catalysed by glutamine synthetase: CEW88_03465, CEW88_03475, CEW88_04300, glnA (CEW88_06095).
2. L-Glutamine <=> Carbamoyl phosphate. 2 ATP + L-Glutamine + HCO3- + H2O <=> 2 ADP + Orthophosphate + L-Glutamate + Carbamoyl phosphate (R00575, EC 6.3.5.5). Catalysed by carbamoyl-phosphate synthase large subunit: CEW88_12835; carbamoyl-phosphate synthase small subunit: CEW88_13815.
3. Carbamoyl phosphate <=> L-Citrulline. Carbamoyl phosphate + L-Ornithine <=> Orthophosphate + L-Citrulline (R01398, EC 2.1.3.3). Catalysed by ornithine carbamoyltransferase: argF (CEW88_04250).
4. L-Citrulline <=> N-(L-Arginino)succinate. ATP + L-Citrulline + L-Aspartate <=> AMP + Diphosphate + N-(L-Arginino)succinate (R01954, EC 6.3.4.5). Catalysed by argininosuccinate synthase: CEW88_00525.
5. N-(L-Arginino)succinate <=> L-Arginine. N-(L-Arginino)succinate <=> Fumarate + L-Arginine (R01086, EC 4.3.2.1). Catalysed by argininosuccinate lyase: argH (CEW88_01110), argH (CEW88_15835).
6. L-Arginine <=> CO2 + Ammonia. Reaction R13308.

## Reaction sequence 18 (genes listed for only part of it)
1. L-Valine <=> 3-Methyl-2-oxobutanoic acid. Reaction R01214 (CEW88_11370, CEW88_16740), as in step 5 of reaction sequence 1.
2. 3-Methyl-2-oxobutanoic acid <=> 2-Dehydropantoate. 5,10-Methylenetetrahydrofolate + 3-Methyl-2-oxobutanoic acid + H2O <=> Tetrahydrofolate + 2-Dehydropantoate (R01226, EC 2.1.2.11). Catalysed by 3-methyl-2-oxobutanoate hydroxymethyltransferase: panB (CEW88_01945).
3. 2-Dehydropantoate <=> (R)-Pantoate. (R)-Pantoate + NADP+ <=> 2-Dehydropantoate + NADPH + H+ (R02472, EC 1.1.1.169). Catalysed by 2-dehydropantoate 2-reductase: CEW88_10310, CEW88_20060.
4. New starting compound: L-Aspartate <=> beta-Alanine. Reaction R00489.
5. (R)-Pantoate + beta-Alanine <=> Pantothenate. ATP + (R)-Pantoate + beta-Alanine <=> AMP + Diphosphate + Pantothenate (R02473, EC 6.3.2.1). Catalysed by pantoate--beta-alanine ligase: CEW88_01940.

## Reaction sequence 19 (genes listed for only part of it)
1. D-Glucose 1-phosphate <=> ADP-glucose. ATP + D-Glucose 1-phosphate <=> Diphosphate + ADP-glucose (R00948, EC 2.7.7.27). Catalysed by glucose-1-phosphate adenylyltransferase: glgC (CEW88_07080), CEW88_23260.
2. ADP-glucose <=> Amylose. ADP-glucose + Amylose <=> ADP + Amylose (R02421, EC 2.4.1.21). Catalysed by starch synthase: CEW88_07075.
3. Amylose <=> Starch (R02110, EC 2.4.1.18). Catalysed by 1,4-alpha-glucan branching enzyme: CEW88_07085, CEW88_17930.
4. Starch <=> Maltodextrin. Starch + n H2O <=> (n+1) Maltodextrin (R11261, EC 3.2.1.68). Catalysed by isoamylase: glgX (CEW88_07070), glgX (CEW88_23255).
5. Maltodextrin <=> 1-alpha-D-[(1->4)-alpha-D-Glucosyl](n-1)-alpha-D-glucopyranoside. Reaction R01824.
6. 1-alpha-D-[(1->4)-alpha-D-Glucosyl](n-1)-alpha-D-glucopyranoside <=> alpha,alpha-Trehalose. Reaction R11256.

## Reaction sequence 20
1. Chorismate <=> Prephenate (R01715, EC 5.4.99.5). Catalysed by chorismate mutase: CEW88_01850.
2. Prephenate <=> Phenylpyruvate. Prephenate <=> Phenylpyruvate + H2O + CO2 (R01373, EC 4.2.1.51). Catalysed by prephenate dehydratase: CEW88_10465.
3. Phenylpyruvate <=> L-Phenylalanine. L-Phenylalanine + 2-Oxoglutarate <=> Phenylpyruvate + L-Glutamate (R00694, EC 2.6.1.1, 2.6.1.9). Catalysed by aspartate aminotransferase: CEW88_15195; aspartate aminotransferase: CEW88_14530; histidinol-phosphate aminotransferase: CEW88_01135, CEW88_09905.

## Further reactions
3-Oxo-OPC8-CoA <=> OPC6-CoA. OPC6-CoA + Acetyl-CoA <=> CoA + 3-Oxo-OPC8-CoA (R07891, EC 2.3.1.16). Catalysed by acetyl-CoA acyltransferase: CEW88_23080.
3-Oxo-OPC6-CoA <=> OPC4-CoA. OPC4-CoA + Acetyl-CoA <=> CoA + 3-Oxo-OPC6-CoA (R07895, EC 2.3.1.16). Catalysed by acetyl-CoA acyltransferase: CEW88_23080.
3-Oxo-OPC4-CoA <=> (+)-7-Isojasmonic acid CoA. (+)-7-Isojasmonic acid CoA + Acetyl-CoA <=> CoA + 3-Oxo-OPC4-CoA (R07899, EC 2.3.1.16). Catalysed by acetyl-CoA acyltransferase: CEW88_23080.
Geranylgeranyl diphosphate <=> Prephytoene diphosphate. 2 Geranylgeranyl diphosphate <=> Diphosphate + Prephytoene diphosphate (R02065, EC 2.5.1.32). Catalysed by 15-cis-phytoene synthase: CEW88_09465.
Prephytoene diphosphate <=> 15-cis-Phytoene. Prephytoene diphosphate <=> Diphosphate + 15-cis-Phytoene (R04218, EC 2.5.1.32). Catalysed by 15-cis-phytoene synthase: CEW88_09465.
Acetyl-CoA <=> Acetoacetyl-CoA. 2 Acetyl-CoA <=> CoA + Acetoacetyl-CoA (R00238, EC 2.3.1.16, 2.3.1.9). Catalysed by acetyl-CoA C-acetyltransferase: CEW88_01005, CEW88_02675, CEW88_10920, CEW88_11070, CEW88_21605, CEW88_23930; acetyl-CoA acyltransferase: CEW88_23080.
Chorismate <=> Isochorismate (R01717, EC 5.4.4.2). Catalysed by isochorismate synthase: CEW88_14600.
Demethylmenaquinol <=> Menaquinol. Demethylmenaquinol + S-Adenosyl-L-methionine <=> Menaquinol + S-Adenosyl-L-homocysteine (R09736, EC 2.1.1.163). Catalysed by demethylmenaquinone methyltransferase / 2-methoxy-6-polyprenyl-1,4-benzoquinol methylase: CEW88_00840.
D-Fructose 6-phosphate <=> D-Mannose 6-phosphate. D-Mannose 6-phosphate <=> D-Fructose 6-phosphate (R00772, EC 5.3.1.8). Catalysed by mannose-1-phosphate guanylyltransferase / mannose-6-phosphate isomerase: CEW88_18625, CEW88_20795.
D-Mannose 6-phosphate <=> D-Mannose 1-phosphate (R01818, EC 5.4.2.8). Catalysed by phosphomannomutase: CEW88_20800.
D-Mannose 1-phosphate <=> GDP-mannose. GTP + D-Mannose 1-phosphate <=> Diphosphate + GDP-mannose (R00885, EC 2.7.7.13). Catalysed by mannose-1-phosphate guanylyltransferase / mannose-6-phosphate isomerase: CEW88_18625, CEW88_20795.
L-Galactose <=> L-Galactono-1,4-lactone. L-Galactose + NAD+ <=> L-Galactono-1,4-lactone + NADH + H+ (R07675, EC 1.1.1.122). Catalysed by D-threo-aldose 1-dehydrogenase: CEW88_19320, CEW88_21375.
Glycine <=> 5-Aminolevulinate. Succinyl-CoA + Glycine <=> 5-Aminolevulinate + CoA + CO2 (R00830, EC 2.3.1.37). Catalysed by 5-aminolevulinate synthase: hemA (CEW88_16470), hemA (CEW88_17640), hemA (CEW88_19560), CEW88_19565.
Uroporphyrinogen III <=> Precorrin 2. 2 S-Adenosyl-L-methionine + Uroporphyrinogen III <=> 2 S-Adenosyl-L-homocysteine + Precorrin 2 (R03194, EC 2.1.1.107). Catalysed by uroporphyrin-III C-methyltransferase: cobA (CEW88_01335), cobA (CEW88_06865).
Anthranilate <=> Anthraniloyl-CoA. ATP + Anthranilate + CoA <=> AMP + Diphosphate + Anthraniloyl-CoA (R00982, EC 6.2.1.32). Catalysed by 2-aminobenzoate-CoA ligase: CEW88_22255.
Indoleglycerol phosphate <=> Indole. Indoleglycerol phosphate <=> Indole + D-Glyceraldehyde 3-phosphate (R02340, EC 4.2.1.20). Catalysed by tryptophan synthase alpha chain: CEW88_03610; tryptophan synthase beta chain: trpB.
L-Methionine <=> S-Adenosyl-L-methionine. Orthophosphate + Diphosphate + S-Adenosyl-L-methionine <=> ATP + L-Methionine + H2O (R00177, EC 2.5.1.6). Catalysed by S-adenosylmethionine synthetase: CEW88_11480.
L-Arogenate <=> L-Tyrosine. L-Arogenate + NAD+ <=> L-Tyrosine + CO2 + NADH + H+ (R00732, EC 1.3.1.43). Catalysed by cyclohexadieny/prephenate dehydrogenase: CEW88_01130.
L-Arogenate <=> L-Phenylalanine. L-Arogenate <=> L-Phenylalanine + H2O + CO2 (R00691, EC 4.2.1.51). Catalysed by prephenate dehydratase: CEW88_10465.
3-Dehydroshikimate <=> 3,4-Dihydroxybenzoate. 3-Dehydroshikimate <=> 3,4-Dihydroxybenzoate + H2O (R01627, EC 4.2.1.118). Catalysed by 3-dehydroshikimate dehydratase: CEW88_16965.
L-Glutamate + L-Cysteine => gamma-L-Glutamyl-L-cysteine. ATP + L-Glutamate + L-Cysteine <=> ADP + Orthophosphate + gamma-L-Glutamyl-L-cysteine (R00894, EC 6.3.2.2). Catalysed by glutamate---cysteine ligase: CEW88_10905.
trans,trans-Farnesyl diphosphate <=> di-trans,poly-cis-Undecaprenyl diphosphate. trans,trans-Farnesyl diphosphate + 8 Isopentenyl diphosphate <=> di-trans,poly-cis-Undecaprenyl diphosphate + 8 Diphosphate (R06447, EC 2.5.1.31). Catalysed by undecaprenyl diphosphate synthase: CEW88_07275.
trans,trans-Farnesyl diphosphate <=> all-trans-Octaprenyl diphosphate. trans,trans-Farnesyl diphosphate + 5 Isopentenyl diphosphate <=> all-trans-Octaprenyl diphosphate + 5 Diphosphate (R09248, EC 2.5.1.90). Catalysed by octaprenyl-diphosphate synthase: CEW88_02645.
Acyl-carrier protein + Malonyl-CoA <=> Malonyl-[acyl-carrier protein]. Malonyl-CoA + Acyl-carrier protein <=> CoA + Malonyl-[acyl-carrier protein] (R01626, EC 2.3.1.39). Catalysed by [acyl-carrier-protein] S-malonyltransferase: fabD (CEW88_09635).
Acetyl-CoA <=> Malonyl-CoA. ATP + Acetyl-CoA + HCO3- <=> ADP + Orthophosphate + Malonyl-CoA (R00742, EC 6.4.1.2). Catalysed by acetyl-CoA carboxylase, biotin carboxylase subunit: accC (CEW88_10050); acetyl-CoA carboxylase carboxyl transferase subunit alpha: CEW88_13365; acetyl-CoA carboxylase carboxyl transferase subunit beta: CEW88_12915; acetyl-CoA carboxylase biotin carboxyl carrier protein: accB (CEW88_10045).
Acetaldehyde <=> Acetate. Acetaldehyde + NAD+ + H2O <=> Acetate + NADH + H+ (R00710, EC 1.2.1.3). Catalysed by aldehyde dehydrogenase (NAD+): CEW88_12450, CEW88_13950, CEW88_14550, CEW88_16075, CEW88_19170, CEW88_21110.
Acetate <=> Acetyl-CoA. ATP + Acetate + CoA <=> AMP + Diphosphate + Acetyl-CoA (R00235, EC 6.2.1.1). Catalysed by acetyl-CoA synthetase: acs (CEW88_05945), CEW88_09185, acs (CEW88_10035).
Propanoyl-CoA + Acetyl-CoA <=> 2-Methylacetoacetyl-CoA. Propanoyl-CoA + Acetyl-CoA <=> CoA + 2-Methylacetoacetyl-CoA (R00927, EC 2.3.1.16). Catalysed by acetyl-CoA acyltransferase: CEW88_23080.
cis-beta-D-Glucosyl-2-hydroxycinnamate <=> cis-2-Hydroxycinnamate. cis-beta-D-Glucosyl-2-hydroxycinnamate + H2O <=> cis-2-Hydroxycinnamate + D-Glucose (R04998, EC 3.2.1.21). Catalysed by beta-glucosidase: CEW88_07100.
Acetaldehyde <=> Acetate. Acetaldehyde + NADP+ + H2O <=> Acetate + NADPH + H+ (R00711, EC 1.2.1.-). Catalysed by aldehyde dehydrogenase: CEW88_10975.
Malonyl-CoA <=> Dodecanoyl-[acyl-carrier protein]. Malonyl-CoA + Acetyl-CoA <=> Dodecanoyl-[acyl-carrier protein] (R11671). Catalysed by 3-oxoacyl-[acyl-carrier protein] reductase: fabG (CEW88_06125), fabG (CEW88_12445), CEW88_16445, CEW88_18890, CEW88_20055, CEW88_24210; enoyl-[acyl-carrier protein] reductase I: CEW88_07590, CEW88_11545; [acyl-carrier-protein] S-malonyltransferase: fabD.
4-Hydroxybenzoyl-CoA <=> 4-Hydroxybenzoate. 4-Hydroxybenzoyl-CoA + H2O <=> 4-Hydroxybenzoate + CoA (R01301, EC 3.1.2.23). Catalysed by 4-hydroxybenzoyl-CoA thioesterase: CEW88_22150, CEW88_22165.
L-Aspartate <=> Oxaloacetate. L-Aspartate + 2-Oxoglutarate <=> Oxaloacetate + L-Glutamate (R00355, EC 2.6.1.1). Catalysed by aspartate aminotransferase: CEW88_15195; aspartate aminotransferase: CEW88_14530.
Oxaloacetate <=> Phosphoenolpyruvate. ATP + Oxaloacetate <=> ADP + Phosphoenolpyruvate + CO2 (R00341, EC 4.1.1.49). Catalysed by phosphoenolpyruvate carboxykinase (ATP): CEW88_12505.
Phosphoenolpyruvate + Glycerone <=> Pyruvate + Glycerone phosphate (R01012, EC 2.7.1.121). Catalysed by phosphoenolpyruvate---glycerone phosphotransferase subunit DhaK: CEW88_19355.
Pyruvate <=> Phosphoenolpyruvate. ATP + Pyruvate + H2O <=> AMP + Phosphoenolpyruvate + Orthophosphate (R00199, EC 2.7.9.2). Catalysed by pyruvate, water dikinase: CEW88_14795.
Pyruvate <=> Phosphoenolpyruvate. ATP + Pyruvate <=> ADP + Phosphoenolpyruvate (R00200, EC 2.7.1.40). Catalysed by pyruvate kinase: pyk (CEW88_12580).
Pyruvate <=> Acetyl-CoA. Pyruvate + CoA + NAD+ <=> Acetyl-CoA + CO2 + NADH + H+ (R00209, EC 1.2.1.104). Catalysed by pyruvate dehydrogenase E1 component subunit alpha: pdhA (CEW88_06505); pyruvate dehydrogenase E1 component subunit beta: CEW88_06500; pyruvate dehydrogenase E1 component: CEW88_21455; dihydrolipoyl dehydrogenase: lpdA; pyruvate dehydrogenase E2 component (dihydrolipoyllysine-residue acetyltransferase): CEW88_06495.
Sinapyl alcohol <=> Syringyl lignin (R03919, EC 1.11.1.21). Catalysed by catalase-peroxidase: katG (CEW88_17040), katG (CEW88_17120).
L-Tyrosine <=> 3-(4-Hydroxyphenyl)pyruvate. L-Tyrosine + 2-Oxoglutarate <=> 3-(4-Hydroxyphenyl)pyruvate + L-Glutamate (R00734, EC 2.6.1.1, 2.6.1.9). Catalysed by aspartate aminotransferase: CEW88_15195; aspartate aminotransferase: CEW88_14530; histidinol-phosphate aminotransferase: CEW88_01135, CEW88_09905.
Coniferyl alcohol <=> Guaiacyl lignin (R02596, EC 1.11.1.21). Catalysed by catalase-peroxidase: katG.
4-Coumaryl alcohol <=> p-Hydroxyphenyl lignin (R04007, EC 1.11.1.21). Catalysed by catalase-peroxidase: katG.
Dimethylallyl diphosphate <=> tRNA containing 6-isopentenyladenosine. Dimethylallyl diphosphate + tRNA adenine <=> Diphosphate + tRNA containing 6-isopentenyladenosine (R01122, EC 2.5.1.75). Catalysed by tRNA dimethylallyltransferase: CEW88_08395.
Dimethylallyl diphosphate <=> 1-Hydroxy-2-methyl-2-butenyl 4-diphosphate. Dimethylallyl diphosphate + 2 Oxidized ferredoxin + H2O <=> 1-Hydroxy-2-methyl-2-butenyl 4-diphosphate + 2 Reduced ferredoxin + 2 H+ (R08210, EC 1.17.7.4). Catalysed by 4-hydroxy-3-methylbut-2-en-1-yl diphosphate reductase: CEW88_01605.
Menaquinone <=> Menaquinol. Menaquinone + H+ + NADH <=> Menaquinol + NAD+ (R02964, EC 1.6.5.2). Catalysed by NAD(P)H dehydrogenase (quinone): CEW88_20395; NAD(P)H dehydrogenase (quinone): wrbA (CEW88_21280); NAD(P)H dehydrogenase (quinone): CEW88_07600.
Isochorismate <=> (2S,3S)-2,3-Dihydro-2,3-dihydroxybenzoate. Isochorismate + H2O <=> (2S,3S)-2,3-Dihydro-2,3-dihydroxybenzoate + Pyruvate (R03037, EC 3.3.2.1). Catalysed by bifunctional isochorismate lyase / aryl carrier protein: CEW88_14595.
2,3-Dihydroxybenzoate <=> Enterochelin. 6 ATP + 3 2,3-Dihydroxybenzoate + 3 L-Serine <=> Enterochelin + 6 AMP + 6 Diphosphate (R07644, EC 6.3.2.14). Catalysed by bifunctional isochorismate lyase / aryl carrier protein: CEW88_14595; 2,3-dihydroxybenzoate---[aryl-carrier protein] ligase: entE (CEW88_14300); L-serine---[L-seryl-carrier protein] ligase: CEW88_14310.
Isochorismate <=> Salicylate. Isochorismate <=> Salicylate + Pyruvate (R06602, EC 4.2.99.21). Catalysed by isochorismate pyruvate lyase: CEW88_13245.
Phylloquinol <=> Phylloquinone. Phylloquinone + NADH + H+ <=> Phylloquinol + NAD+ (R03816, EC 1.6.5.2). Catalysed by NAD(P)H dehydrogenase (quinone): CEW88_20395; NAD(P)H dehydrogenase (quinone): wrbA; NAD(P)H dehydrogenase (quinone): CEW88_07600.
Diacetyl <=> (S)-Acetoin. Diacetyl + NADH + H+ <=> (S)-Acetoin + NAD+ (R09078, EC 1.1.1.304). Catalysed by meso-butanediol dehydrogenase / (S,S)-butanediol dehydrogenase / diacetyl reductase: CEW88_21580.
L-Valine <=> 3-Methyl-2-oxobutanoic acid. L-Valine + H2O + NAD+ <=> 3-Methyl-2-oxobutanoic acid + Ammonia + NADH + H+ (R01434, EC 1.4.1.9). Catalysed by leucine dehydrogenase: CEW88_14815.
L-Isoleucine <=> (S)-3-Methyl-2-oxopentanoic acid. L-Isoleucine + NAD+ + H2O <=> (S)-3-Methyl-2-oxopentanoic acid + Ammonia + NADH + H+ (R02196, EC 1.4.1.9). Catalysed by leucine dehydrogenase: CEW88_14815.
2-Oxoglutarate <=> Succinyl-CoA. 2-Oxoglutarate + CoA + NAD+ <=> Succinyl-CoA + CO2 + NADH + H+ (R08549, EC 1.2.1.105). Catalysed by 2-oxoglutarate dehydrogenase E1 component: CEW88_11210; dihydrolipoyl dehydrogenase: lpdA; 2-oxoglutarate dehydrogenase E2 component (dihydrolipoamide succinyltransferase): CEW88_11215.
L-Glutamate <=> 2-Oxoglutarate. 2 L-Glutamate + NADP+ <=> L-Glutamine + 2-Oxoglutarate + NADPH + H+ (R00114, EC 1.4.1.13). Catalysed by glutamate synthase (NADPH) large chain: CEW88_14580; glutamate synthase (NADPH) small chain: CEW88_14570.
L-Glutamate <=> L-Glutamyl 5-phosphate. ATP + L-Glutamate <=> ADP + L-Glutamyl 5-phosphate (R00239, EC 2.7.2.11). Catalysed by glutamate 5-kinase: CEW88_08960.
L-Glutamate <=> N-Acetyl-L-glutamate. Acetyl-CoA + L-Glutamate <=> CoA + N-Acetyl-L-glutamate (R00259, EC 2.3.1.1). Catalysed by glutamate N-acetyltransferase / amino-acid N-acetyltransferase: CEW88_02585.
N-Acetyl-L-glutamate <=> N-Acetyl-L-glutamate 5-phosphate. ATP + N-Acetyl-L-glutamate <=> ADP + N-Acetyl-L-glutamate 5-phosphate (R02649, EC 2.7.2.8). Catalysed by acetylglutamate kinase: argB (CEW88_12250).
L-Glutamate + L-Aspartate 4-semialdehyde <=> 2-Oxoglutarate + L-2,4-Diaminobutanoate (R06977, EC 2.6.1.76). Catalysed by diaminobutyrate-2-oxoglutarate transaminase: ectB (CEW88_20770).
Uroporphyrinogen I <=> Coproporphyrinogen I. Uroporphyrinogen I <=> Coproporphyrinogen I + 4 CO2 (R04972, EC 4.1.1.37). Catalysed by uroporphyrinogen decarboxylase: CEW88_17550.
Heme <=> Heme O. Heme + H2O + trans,trans-Farnesyl diphosphate <=> Heme O + Diphosphate (R07411, EC 2.5.1.141). Catalysed by heme o synthase: CEW88_10710.
Heme O <=> Heme A. Heme O + H2O + 2 Acceptor <=> Heme A + 2 Reduced acceptor (R07412, EC 1.17.99.9). Catalysed by heme a synthase: CEW88_08910.
3-Phospho-D-glycerate <=> 3-Phospho-D-glyceroyl phosphate. ATP + 3-Phospho-D-glycerate <=> ADP + 3-Phospho-D-glyceroyl phosphate (R01512, EC 2.7.2.3). Catalysed by phosphoglycerate kinase: pgk (CEW88_06515).
3-Phospho-D-glycerate <=> 3-Phosphonooxypyruvate. 3-Phospho-D-glycerate + NAD+ <=> 3-Phosphonooxypyruvate + NADH + H+ (R01513, EC 1.1.1.95). Catalysed by D-3-phosphoglycerate dehydrogenase / 2-oxoglutarate reductase: CEW88_01800, CEW88_19475, CEW88_20035, CEW88_21360.
L-Serine <=> Pyruvate. L-Serine <=> Pyruvate + Ammonia (R00220, EC 4.3.1.17, 4.3.1.19). Catalysed by L-serine dehydratase: CEW88_09800; threonine dehydratase: CEW88_00515, CEW88_01735, CEW88_11440, CEW88_15390, CEW88_19215, CEW88_19995.
L-Serine <=> O-Phospho-L-serine. O-Phospho-L-serine + H2O <=> L-Serine + Orthophosphate (R00582, EC 3.1.3.3). Catalysed by phosphoserine phosphatase: serB (CEW88_12310).
O-Phospho-L-serine <=> 3-Phosphonooxypyruvate. O-Phospho-L-serine + 2-Oxoglutarate <=> 3-Phosphonooxypyruvate + L-Glutamate (R04173, EC 2.6.1.52). Catalysed by phosphoserine aminotransferase: CEW88_01795.
L-Cystathionine <=> L-Homocysteine. L-Cystathionine + H2O <=> L-Homocysteine + Ammonia + Pyruvate (R01286, EC 4.4.1.13). Catalysed by cysteine-S-conjugate beta-lyase: CEW88_01625.
L-Homocysteine <=> L-Methionine. 5-Methyltetrahydrofolate + L-Homocysteine <=> Tetrahydrofolate + L-Methionine (R00946, EC 2.1.1.13). Catalysed by 5-methyltetrahydrofolate--homocysteine methyltransferase: CEW88_06165, CEW88_06780, CEW88_07640.
2-(2'-Methylthio)ethylmalic acid <=> 3-(2'-Methylthio)ethylmalic acid (R08620, EC 4.2.1.170). Catalysed by 3-isopropylmalate/(R)-2-methylmalate dehydratase large subunit: leuC.
2-Oxo-5-methylthiopentanoic acid <=> Homomethionine. 2-Oxo-5-methylthiopentanoic acid + L-Amino acid <=> Homomethionine + 2-Oxo acid (R08622, EC 2.6.1.-). Catalysed by branched-chain amino acid aminotransferase: CEW88_11370, CEW88_16740.
D-Glycerate <=> 2-Phospho-D-glycerate. D-Glycerate + ATP <=> 2-Phospho-D-glycerate + ADP (R08572, EC 2.7.1.165). Catalysed by glycerate 2-kinase: CEW88_06205.
2-Phospho-D-glycerate <=> Phosphoenolpyruvate. 2-Phospho-D-glycerate <=> Phosphoenolpyruvate + H2O (R00658, EC 4.2.1.11). Catalysed by enolase 1/2/3: CEW88_07045.
2-Phospho-D-glycerate <=> 3-Phospho-D-glycerate (R01518, EC 5.4.2.12). Catalysed by 2,3-bisphosphoglycerate-independent phosphoglycerate mutase: CEW88_12735.
Ammonia <=> L-Glutamine. L-Glutamine + H2O <=> L-Glutamate + Ammonia (R00256, EC 3.5.1.2, 6.3.5.5). Catalysed by carbamoyl-phosphate synthase large subunit: CEW88_12835; carbamoyl-phosphate synthase small subunit: CEW88_13815; phosphoribosylformylglycinamidine synthase subunit PurQ / glutaminase: CEW88_08310.
L-Proline <=> (S)-1-Pyrroline-5-carboxylate. L-Proline + NAD+ <=> (S)-1-Pyrroline-5-carboxylate + NADH + H+ (R01248, EC 1.5.1.2). Catalysed by pyrroline-5-carboxylate reductase: CEW88_02850, CEW88_04100.
L-Proline <=> (S)-1-Pyrroline-5-carboxylate. L-Proline + NADP+ <=> (S)-1-Pyrroline-5-carboxylate + NADPH + H+ (R01251, EC 1.5.1.2). Catalysed by pyrroline-5-carboxylate reductase: CEW88_02850, CEW88_04100.
L-Proline <=> (S)-1-Pyrroline-5-carboxylate. L-Proline + Quinone <=> (S)-1-Pyrroline-5-carboxylate + Hydroquinone (R01253, EC 1.5.5.2). Catalysed by RHH-type transcriptional regulator, proline utilization regulon repressor / proline dehydrogenase / delta 1-pyrroline-5-carboxylate dehydrogenase: CEW88_11680.
ATP + Glycerol <=> ADP + sn-Glycerol 3-phosphate (R00847, EC 2.7.1.30). Catalysed by glycerol kinase: glpK (CEW88_17375).
Links D-Glyceraldehyde and D-Glycerate. D-Glyceraldehyde + NAD+ + H2O <=> D-Glycerate + NADH + H+ (R01752, EC 1.2.1.3). Catalysed by aldehyde dehydrogenase (NAD+): CEW88_12450, CEW88_13950, CEW88_14550, CEW88_16075, CEW88_19170, CEW88_21110.
CDP-diacylglycerol <=> Phosphatidylserine. CDP-diacylglycerol + L-Serine <=> CMP + Phosphatidylserine (R01800, EC 2.7.8.8). Catalysed by CDP-diacylglycerol---serine O-phosphatidyltransferase: pssA (CEW88_11735).
Phosphatidylserine <=> Phosphatidylethanolamine. Phosphatidylserine <=> Phosphatidylethanolamine + CO2 (R02055, EC 4.1.1.65). Catalysed by phosphatidylserine decarboxylase: CEW88_11740.
Phosphatidate <=> CDP-diacylglycerol. CTP + Phosphatidate <=> Diphosphate + CDP-diacylglycerol (R01799, EC 2.7.7.41). Catalysed by phosphatidate cytidylyltransferase: CEW88_07280.
CDP-diacylglycerol <=> Phosphatidylcholine. CDP-diacylglycerol + Choline <=> CMP + Phosphatidylcholine (R05794, EC 2.7.8.24). Catalysed by phosphatidylcholine synthase: CEW88_02900.
Phosphatidate <=> 1-Acyl-sn-glycerol 3-phosphate. Phosphatidate + CoA <=> 1-Acyl-sn-glycerol 3-phosphate + Acyl-CoA (R02241, EC 2.3.1.51). Catalysed by 1-acyl-sn-glycerol-3-phosphate acyltransferase: CEW88_11245.
Phosphatidylethanolamine <=> Phosphatidyl-N-methylethanolamine. S-Adenosyl-L-methionine + Phosphatidylethanolamine <=> S-Adenosyl-L-homocysteine + Phosphatidyl-N-methylethanolamine (R02056, EC 2.1.1.17). Catalysed by phosphatidylethanolamine/phosphatidyl-N-methylethanolamine N-methyltransferase: CEW88_04345.
Phosphatidyl-N-methylethanolamine <=> Phosphatidyl-N-dimethylethanolamine. S-Adenosyl-L-methionine + Phosphatidyl-N-methylethanolamine <=> S-Adenosyl-L-homocysteine + Phosphatidyl-N-dimethylethanolamine (R03424, EC 2.1.1.71). Catalysed by phosphatidylethanolamine/phosphatidyl-N-methylethanolamine N-methyltransferase: CEW88_04345.

Name of this pathway: Biosynthesis of secondary metabolites - Alloyangia pacifica
KEGG pathway ypac01110
